One subsystem of 1958780.3 (emmamglass/ProbioticsAndWomensHealth), a genome-scale metabolic model of Clostridium merdae: 12 reactions and 21 genes.
The model file names no subsystems; reactions are grouped by the subsystem or pathway that their identifiers have in BiGG, VMH, KEGG or MetaCyc, so a group may be only a fragment of its pathway.
The model names genes by KEGG entries, such as capr:EQM14_05105. These are probably homologs, not this organism's own genes.

1. alpha-ribazole 5-phosphate phosphatase, EC 3.1.3.73
   alpha-Ribazole 5'-phosphate + H2O → alpha-Ribazole + Phosphate  (cytosol)
   Genes: capr:EQM14_05105 or pft:JBW_03311 or thep:DYI95_010310

2. Ferroxidase, Iron Ii:Oxygen Oxidoreductase, EC 1.16.3.1
   4 Fe2+ + O2 + 4 H+ ⇌ 4 fe3 + 2 H2O  (cytosol)
   Genes: clt:CM240_1116 or bsol:FSW04_14200

3. Anaerobic Cobalt Chelatase, EC 4.99.1.3
   Co2+ + Sirohydrochlorin ⇌ Cobalt-precorrin 2 + 2 H+  (cytosol)
   Genes: kal:KALB_1452

4. S-Adenosyl-L-Methionine:Cobalt-Precorrin-5B (C1)-Methyltransferase, EC 2.1.1.195
   Cobalt-precorrin 5B + S-Adenosyl-L-methionine ⇌ Cobalt-precorrin 6 + S-Adenosyl-homocysteine + H+  (cytosol)
   Genes: fpa:FPR_29210 or fpr:FP2_02770 or pth:PTH_0951 or fpra:CG447_11805

5. Magnesium Protoporphyrin Ix Methyltransferase, EC 2.1.1.11
   Mg-protoporphyrin IX + S-Adenosyl-L-methionine + H+ ⇌ Mg-Protoporphyrin IX 13-monomethyl ester + S-Adenosyl-homocysteine  (cytosol)
   Genes: syn:slr0525

6. Precorrin 5 <=> Precorrin 6X, EC 2.1.1.152
   Precorrin 5 + H2O + S-Adenosyl-L-methionine ⇌ Precorrin 6A + S-Adenosyl-homocysteine + Acetate + 2 H+  (cytosol)
   Genes: mbry:B1812_16085

7. Uroporphyrinogen Methyltransferase, EC 2.1.1.107
   2 S-Adenosyl-L-methionine + UroporphyrinogenIII ⇌ Precorrin 2 + 2 S-Adenosyl-homocysteine + H+  (cytosol)
   Genes: sbw:TGUWTKB_3850

8. Uroporphyrinogen Iii Decarboxylase, EC 4.1.1.37
   UroporphyrinogenIII + 4 H+ → 4 CO2 + CoproporphyrinogenIII  (cytosol)
   Genes: dho:Dia5BBH33_12680

9. Coproporphyrinogen-Iii:S-Adenosyl-L-Methionine Oxidoreductase(Decarboxylating), EC 1.3.98.3, 1.3.99.22
   2 S-Adenosyl-L-methionine + CoproporphyrinogenIII ⇌ ProtoporphyrinogenIX + 2 5'-Deoxyadenosine + 2 CO2 + 2 L-Methionine  (cytosol)
   Genes: fnf:BSQ88_07340 or dca:Desca_0473 or capr:EQM14_15720 or grl:LPB144_08830 or capr:EQM14_09575

10. RXN-10642, EC 4.1.1.37
   UroporphyrinogenI + 4 H+ → CoproporphyrinogenI + 4 CO2  (cytosol)
   Genes: dho:Dia5BBH33_12680

11. Magnesium-protoporphyrin IX chelatase, EC 6.6.1.1
   Mg + Protoporphyrin + H2O + ATP ⇌ ADP + Phosphate + 3 H+ + Mg-protoporphyrin IX  (cytosol)
   Genes: stq:Spith_1491

12. (4-[2-carboxyethyl]-3-[carboxymethyl]pyrrol-2-yl)methyltransferase (hydrolysing), EC 2.5.1.61, 4.3.1.8
   4 Porphobilinogen + H2O → Hydroxymethylbilane + 4 NH3  (cytosol)
   Genes: fpla:A4U99_04170

Genes: capr:EQM14_05105, pft:JBW_03311, thep:DYI95_010310, clt:CM240_1116, bsol:FSW04_14200, fnf:BSQ88_07340, dca:Desca_0473, capr:EQM14_15720, grl:LPB144_08830, capr:EQM14_09575, kal:KALB_1452, syn:slr0525, fpa:FPR_29210, fpr:FP2_02770, pth:PTH_0951, fpra:CG447_11805, dho:Dia5BBH33_12680, mbry:B1812_16085, stq:Spith_1491, sbw:TGUWTKB_3850, fpla:A4U99_04170

Subsystem: Porphyrin and chlorophyll metabolism